Glycerophospholipid metabolism in Escherichia coli O104 H4 str ON2010 (part 1 of 2)
Subsystem of AGORA2 Escherichia coli O104 H4 str ON2010, a genome-scale metabolic model of Escherichia coli O104 H4 str ON2010, version 2.01. It holds 205 reactions and 77 genes.

1. 2-Acyl-1-(1-alkenyl)-sn-glycero-3-phosphate hydrolase (AAGPH)
   2-Acyl-1-(1-Alkenyl)-Sn-Glycero-3-Phosphate + H2O ⇌ 1-Alkenyl-2-acylglycerol + 2 H+ + phosphate  (cytosol)
   Genes: WP_001299673.1

2. CDPcholine:1-alkenyl-2-acylglycerol cholinephosphotransferase (AAGCPT)
   1-Alkenyl-2-acylglycerol + CDPcholine ⇌ Choline plasmalogen + CMP + H+  (cytosol)
   Genes: WP_001297350.1

3. Acetyl-CoA:1-alkyl-sn-glycero-3-phosphate 2-O-acetyltransferase (AGPAT)
   1-alkyl-sn-glycerol 3-phosphate(1-) + Acetyl-CoA + H+ ⇌ 2-Acetyl-1-alkyl-sn-glycero-3-phosphate + CoA  (cytosol)
   Genes: O77_RS0109765 or WP_000989416.1

4. 14-methyl-hexa-decanoyl-ACP[acyl-carrier-protein] transferase (AIHPDCOATA), EC 2.3.1.180
   14-methyl-hexa-decanoyl-ACP + CoA ⇌ acyl carrier protein + fa12coa,Anteiso-C17:0 CoA Anteisoheptadecanoyl-CoA  (cytosol)
   Genes: O77_RS0106475 or WP_000191371.1

5. 2-methylbutanoyl-CoA[acyl-carrier-protein] transferase (2MBCOATA), EC 2.3.1.180
   2-methylbutanoyl-CoA(4-) + acyl carrier protein ⇌ 2-methylbutanoyl-ACP,2-methylbutyryl-ACP + CoA  (cytosol)
   Genes: O77_RS0106475 or WP_000191371.1

6. 12-methyl-tetra-decanoyl-ACP[acyl-carrier-protein] transferase (AIPDCOATA), EC 2.3.1.180
   12-methyl-tetra-decanoyl-ACP + CoA ⇌ acyl carrier protein + fa4coa,Anteiso-C15:0 CoA Anteisopentadecanoyl-CoA  (cytosol)
   Genes: O77_RS0106475 or WP_000191371.1

7. 2-methylpropionyl-CoA[acyl-carrier-protein] transferase (IBCOATA), EC 2.3.1.180
   acyl carrier protein + isobutyryl-CoA(4-) ⇌ 2-methylpropionyl-ACP,isobutyryl-ACP + CoA  (cytosol)
   Genes: WP_000191371.1 or O77_RS0106475

8. 14-methyl-pentadecanoyl-ACP[acyl-carrier-protein] transferase (IHDCOATA), EC 2.3.1.180
   14-methyl-pentadecanoyl-ACP + CoA ⇌ acyl carrier protein + fa6coa,Iso-C16:0 CoA Isohexadecanoyl-CoA  (cytosol)
   Genes: WP_000191371.1 or O77_RS0106475

9. 15-methyl-hexa-decanoyl-ACP[acyl-carrier-protein] transferase (IHPDCOATA), EC 2.3.1.180
   15-methyl-hexa-decanoyl-ACP + CoA ⇌ acyl carrier protein + fa11coa, Iso-C17:0 CoA Isoheptadecanoyl-CoA  (cytosol)
   Genes: WP_000191371.1 or O77_RS0106475

10. 13-methyl-tetra-decanoyl-ACP[acyl-carrier-protein] transferase (IPDCOATA), EC 2.3.1.180
   13-methyl-tetra-decanoyl-ACP + CoA ⇌ acyl carrier protein + fa3coa,Iso-C15:0 CoA Isopentadecanoyl-CoA  (cytosol)
   Genes: O77_RS0106475 or WP_000191371.1

11. 12-methyl-tridecanoyl-ACP[acyl-carrier-protein] transferase (ITDCOATA), EC 2.3.1.180
   12-methyl-tridecanoyl-ACP + CoA ⇌ acyl carrier protein + fa1coa,Iso-C14:0 CoA Isotetradecanoyl-CoA  (cytosol)
   Genes: O77_RS0106475 or WP_000191371.1

12. 3-methylbutanoyl-CoA[acyl-carrier-protein] transferase (IVCOATA), EC 2.3.1.180
   acyl carrier protein + Isovaleryl-CoA ⇌ 3-methylbutanoyl-ACP,isovaleryl-ACP + CoA  (cytosol)
   Genes: O77_RS0106475 or WP_000191371.1

13. hexadecanoyl-ACP[acyl-carrier-protein] transferase (PMTCOATA), EC 2.3.1.180
   CoA + Palmitoyl-ACP (n-C16:0ACP) ⇌ acyl carrier protein + Palmitoyl-CoA (n-C16:0CoA)  (cytosol)
   Genes: WP_000191371.1 or O77_RS0106475

14. stearyl-ACP[acyl-carrier-protein] transferase (STCOATA), EC 2.3.1.180
   CoA + Octadecanoyl-ACP (n-C18:0ACP) ⇌ acyl carrier protein + Stearoyl-CoA (n-C18:0CoA)  (cytosol)
   Genes: WP_000191371.1 or O77_RS0106475

15. tetradecanoyl-ACP[acyl-carrier-protein] transferase (TDCOATA), EC 2.3.1.180
   CoA + Myristoyl-ACP (n-C14:0ACP) ⇌ acyl carrier protein + Tetradecanoyl-CoA (n-C14:0CoA)  (cytosol)
   Genes: WP_000191371.1 or O77_RS0106475

16. myristoyl-1-acylglycerol-3-phosphate O-acyltransferase (ACOAAGPAT140), EC 2.3.1.51
   1-tetradecanoyl-sn-glycerol 3-phosphate + Tetradecanoyl-CoA (n-C14:0CoA) → CoA + 1,2-ditetradecanoyl-sn-glycerol 3-phosphate  (cytosol)
   Genes: WP_000965703.1 or O77_RS0117515

17. CDP-diacylglycerol synthetase (n-C14:0) (DASYN140), EC 2.7.7.41
   CTP + H+ + 1,2-ditetradecanoyl-sn-glycerol 3-phosphate → CDP-1,2-ditetradecanoylglycerol + Diphosphate  (cytosol)
   Genes: O77_RS0108170 or WP_000922446.1 or O77_RS0101385

18. CDP-Diacylglycerol pyrophostatase (n-C14:0) (CDAPPA140), EC 3.6.1.26
   CDP-1,2-ditetradecanoylglycerol + H2O → CMP + 2 H+ + 1,2-ditetradecanoyl-sn-glycerol 3-phosphate  (cytosol)
   Genes: WP_000708998.1 or O77_RS0122170

19. Phosphatidylglycerol synthase (n-C14:0) (PGSA140), EC 2.7.8.5
   CDP-1,2-ditetradecanoylglycerol + Glycerol 3-phosphate → CMP + H+ + Phosphatidylglycerophosphate (ditetradecanoyl, n-C14:0)  (cytosol)
   Genes: O77_RS0108165 or O77_RS0110850 or WP_001160187.1

20. phosphatidylglycerol phosphate phosphatase (n-C14:0) (PGPP140), EC 3.1.3.27
   H2O + Phosphatidylglycerophosphate (ditetradecanoyl, n-C14:0) → Phosphatidylglycerol (ditetradecanoyl, n-C14:0) + phosphate  (cytosol)
   Genes: (WP_000154044.1 or O77_RS0102620) or (WP_001256538.1 or O77_RS0107655)

21. myristoyl-cardiolipin synthase (CLPNS140), EC 2.7.8.-
   2 Phosphatidylglycerol (ditetradecanoyl, n-C14:0) ⇌ cardiolipin (tetratetradecanoyl, n-C14:0) + Glycerol  (cytosol)
   Genes: O77_RS0107160 or O77_RS0104650

22. palmitoyl-cardiolipin synthase (CLPNS160), EC 2.7.8.-
   2 Phosphatidylglycerol (dihexadecanoyl, n-C16:0) ⇌ cardiolipin (tetrahexadecanoyl, n-C16:0) + Glycerol  (cytosol)
   Genes: O77_RS0104650 or O77_RS0107160

23. stearoyl-cardiolipin synthase (CLPNS180), EC 2.7.8.-
   2 Phosphatidylglycerol (dioctadecanoyl, n-C18:0) ⇌ cardiolipin (tetraoctadecanoyl, n-C18:0) + Glycerol  (cytosol)
   Genes: O77_RS0104650 or O77_RS0107160

24. anteisopentadecanoyl-cardiolipin synthase (CLPNSAI15), EC 2.7.8.-
   2 Phosphatidylglycerol (12-methyl-tetradecanoyl, anteiso-C15) ⇌ cardiolipin (12-methyl-tetradecanoyl, anteiso-C15) + Glycerol  (cytosol)
   Genes: O77_RS0104650 or O77_RS0107160

25. anteisoheptadecanoyl-cardiolipin synthase (CLPNSAI17), EC 2.7.8.-
   2 Phosphatidylglycerol (14-methyl-hexadecanoyl, anteiso-C17) ⇌ cardiolipin (14-methyl-hexadecanoyl, anteiso-C17) + Glycerol  (cytosol)
   Genes: O77_RS0107160 or O77_RS0104650

26. isotetradecanoyl-cardiolipin synthase (CLPNSI14), EC 2.7.8.-
   2 Phosphatidylglycerol (12-methyltridecanoyl, iso-C14) ⇌ cardiolipin (12-methyl-tridecanoyl, iso-C14) + Glycerol  (cytosol)
   Genes: O77_RS0104650 or O77_RS0107160

27. isopentadecanoyl-cardiolipin synthase (CLPNSI15), EC 2.7.8.-
   2 Phosphatidylglycerol (13-methyltetradecanoyl, iso-C15) ⇌ cardiolipin (13-methyl-tetradecanoyl, iso-C15) + Glycerol  (cytosol)
   Genes: O77_RS0104650 or O77_RS0107160

28. isohexadecanoyl-cardiolipin synthase (CLPNSI16), EC 2.7.8.-
   2 Phosphatidylglycerol (14-methylpentadecanoyl, iso-C16) ⇌ cardiolipin (14-methyl-pentadecanoyl, iso-C16) + Glycerol  (cytosol)
   Genes: O77_RS0104650 or O77_RS0107160

29. isoheptadecanoyl-cardiolipin synthase (CLPNSI17), EC 2.7.8.-
   2 Phosphatidylglycerol (15-methyl-hexadecanoyl, iso-C17) ⇌ cardiolipin (15-methyl-hexadecanoyl, iso-C17) + Glycerol  (cytosol)
   Genes: O77_RS0107160 or O77_RS0104650

30. Glycerol dehydrogenase (GLYCDx), EC 1.1.1.6
   Glycerol + NAD+ → glycerone + H+ + NADH  (cytosol)
   Genes: (WP_000349589.1 or O77_RS0103435 or O77_RS0122335) or (O77_RS0122335 or O77_RS0103435 or WP_000349589.1)

31. Glycerol Kinase (GLYK), EC 2.7.1.30
   ATP + Glycerol → ADP + Glycerol 3-phosphate + H+  (cytosol)
   Genes: O77_RS0122210 or WP_000136788.1

32. glycerol-3-phosphate acyltransferase (C12:0) (G3PAT120), EC 2.3.1.15
   Dodecanoyl-ACP (n-C12:0ACP) + Glycerol 3-phosphate → 1-acyl-sn-glycerol 3-phosphate(2-) + acyl carrier protein  (cytosol)
   Genes: (O77_RS0122830 or WP_001272796.1) or (O77_RS0106465 and O77_RS0117695)

33. 1-tetradecanoyl-sn-glycerol 3-phosphate O-acyltransferase (n-C12:0) (AGPAT120), EC 2.3.1.51
   1-acyl-sn-glycerol 3-phosphate(2-) + Dodecanoyl-ACP (n-C12:0ACP) → acyl carrier protein + 1,2-didodecanoyl-sn-glycerol 3-phosphate  (cytosol)
   Genes: O77_RS0117515 or WP_000965703.1

34. CDP-diacylglycerol synthetase (n-C12:0) (DASYN120), EC 2.7.7.41
   CTP + H+ + 1,2-didodecanoyl-sn-glycerol 3-phosphate → CDP-1,2-didodecanoylglycerol + Diphosphate  (cytosol)
   Genes: O77_RS0108170 or WP_000922446.1 or O77_RS0101385

35. CDP-Diacylglycerol pyrophostatase (n-C12:0) (CDAPPA120), EC 3.6.1.26
   CDP-1,2-didodecanoylglycerol + H2O → CMP + 2 H+ + 1,2-didodecanoyl-sn-glycerol 3-phosphate  (cytosol)
   Genes: O77_RS0122170 or WP_000708998.1

36. Phosphatidylglycerol synthase (n-C12:0) (PGSA120), EC 2.7.8.5
   CDP-1,2-didodecanoylglycerol + Glycerol 3-phosphate → CMP + H+ + Phosphatidylglycerophosphate (didodecanoyl, n-C12:0)  (cytosol)
   Genes: O77_RS0108165 or O77_RS0110850 or WP_001160187.1

37. phosphatidylglycerol phosphate phosphatase (n-C14:0) (PGPP120), EC 3.1.3.27
   H2O + Phosphatidylglycerophosphate (didodecanoyl, n-C12:0) → Phosphatidylglycerol (didodecanoyl, n-C12:0) + phosphate  (cytosol)
   Genes: (WP_000154044.1 or O77_RS0102620) or (WP_001256538.1 or O77_RS0107655)

38. Phosphatidylserine syntase (n-C12:0) (PSSA120), EC 2.7.8.8
   CDP-1,2-didodecanoylglycerol + L-serine → CMP + H+ + phosphatidylserine (didodecanoyl, n-C12:0)  (cytosol)
   Genes: O77_RS0114730

39. Phosphatidylserine decarboxylase (n-C12:0) (PSD120), EC 4.1.1.65
   H+ + phosphatidylserine (didodecanoyl, n-C12:0) → CO2 + phosphatidylethanolamine (didodecanoyl, n-C12:0)  (cytosol)
   Genes: O77_RS0123535

40. Lysophospholipase L1 (2-acylglycerophosphotidate, n-C12:0) (LPLIPAL1A120), EC 3.1.1.5
   1-acyl-sn-glycerol 3-phosphate(2-) + H2O → laurate + Glycerol 3-phosphate + H+  (cytosol)
   Genes: O77_RS0121705 or WP_000487654.1

41. glycerol-3-phosphate acyltransferase (C14:0) (G3PAT140), EC 2.3.1.15
   Glycerol 3-phosphate + Myristoyl-ACP (n-C14:0ACP) → 1-tetradecanoyl-sn-glycerol 3-phosphate + acyl carrier protein  (cytosol)
   Genes: (WP_001272796.1 or O77_RS0122830) or (O77_RS0117695 and O77_RS0106465)

42. 1-tetradecanoyl-sn-glycerol 3-phosphate O-acyltransferase (n-C14:0) (AGPAT140), EC 2.3.1.51
   1-tetradecanoyl-sn-glycerol 3-phosphate + Myristoyl-ACP (n-C14:0ACP) → acyl carrier protein + 1,2-ditetradecanoyl-sn-glycerol 3-phosphate  (cytosol)
   Genes: WP_000965703.1 or O77_RS0117515

43. Lysophospholipase L1 (2-acylglycerophosphotidate, n-C14:0) (LPLIPAL1A140), EC 3.1.1.5
   1-tetradecanoyl-sn-glycerol 3-phosphate + H2O → Glycerol 3-phosphate + H+ + tetradecanoate (n-C14:0)  (cytosol)
   Genes: O77_RS0121705 or WP_000487654.1

44. glycerol-3-phosphate acyltransferase (C14:1) (G3PAT141), EC 2.3.1.15
   Glycerol 3-phosphate + cis-tetradec-7-enoyl-[acyl-carrier protein] (n-C14:1) → 1-tetradec-7-enoyl-sn-glycerol 3-phosphate + acyl carrier protein  (cytosol)
   Genes: (WP_001272796.1 or O77_RS0122830) or (O77_RS0117695 and O77_RS0106465)

45. 1-tetradec-7-enoyl-sn-glycerol 3-phosphate O-acyltransferase (n-C14:1) (AGPAT141), EC 2.3.1.51
   1-tetradec-7-enoyl-sn-glycerol 3-phosphate + cis-tetradec-7-enoyl-[acyl-carrier protein] (n-C14:1) → acyl carrier protein + 1,2-ditetradec-7-enoyl-sn-glycerol 3-phosphate  (cytosol)
   Genes: WP_000965703.1 or O77_RS0117515

46. CDP-diacylglycerol synthetase (n-C14:1) (DASYN141), EC 2.7.7.41
   CTP + H+ + 1,2-ditetradec-7-enoyl-sn-glycerol 3-phosphate → CDP-1,2-ditetradec-7-enoylglycerol + Diphosphate  (cytosol)
   Genes: O77_RS0101385 or O77_RS0108170 or WP_000922446.1

47. CDP-Diacylglycerol pyrophostatase (n-C14:1) (CDAPPA141), EC 3.6.1.26
   CDP-1,2-ditetradec-7-enoylglycerol + H2O → CMP + 2 H+ + 1,2-ditetradec-7-enoyl-sn-glycerol 3-phosphate  (cytosol)
   Genes: O77_RS0122170 or WP_000708998.1

48. Phosphatidylglycerol synthase (n-C14:1) (PGSA141), EC 2.7.8.5
   CDP-1,2-ditetradec-7-enoylglycerol + Glycerol 3-phosphate → CMP + H+ + Phosphatidylglycerophosphate (ditetradec-7-enoyl, n-C14:1)  (cytosol)
   Genes: WP_001160187.1 or O77_RS0108165 or O77_RS0110850

49. phosphatidylglycerol phosphate phosphatase (n-C14:1) (PGPP141), EC 3.1.3.27
   H2O + Phosphatidylglycerophosphate (ditetradec-7-enoyl, n-C14:1) → Phosphatidylglycerol (ditetradec-7-enoyl, n-C14:1) + phosphate  (cytosol)
   Genes: (WP_000154044.1 or O77_RS0102620) or (WP_001256538.1 or O77_RS0107655)

50. Phosphatidylserine syntase (n-C14:1) (PSSA141), EC 2.7.8.8
   CDP-1,2-ditetradec-7-enoylglycerol + L-serine → CMP + H+ + phosphatidylserine (ditetradec-7-enoyl, n-C14:1)  (cytosol)
   Genes: O77_RS0114730

51. Phosphatidylserine decarboxylase (n-C14:1) (PSD141), EC 4.1.1.65
   H+ + phosphatidylserine (ditetradec-7-enoyl, n-C14:1) → CO2 + phosphatidylethanolamine (ditetradec-7-enoyl, n-C14:1)  (cytosol)
   Genes: O77_RS0123535

52. Lysophospholipase L1 (2-acylglycerophosphotidate, n-C14:1) (LPLIPAL1A141), EC 3.1.1.5
   1-tetradec-7-enoyl-sn-glycerol 3-phosphate + H2O → Glycerol 3-phosphate + H+ + tetradecenoate (n-C14:1)  (cytosol)
   Genes: O77_RS0121705 or WP_000487654.1

53. glycerol-3-phosphate acyltransferase (C16:0) (G3PAT160), EC 2.3.1.15
   Glycerol 3-phosphate + Palmitoyl-ACP (n-C16:0ACP) → 1-hexadecanoyl-sn-glycerol 3-phosphate + acyl carrier protein  (cytosol)
   Genes: (WP_001272796.1 or O77_RS0122830) or (O77_RS0106465 and O77_RS0117695)

54. palmitoyl-1-acylglycerol-3-phosphate O-acyltransferase (ACOAAGPAT160), EC 2.3.1.51
   1-hexadecanoyl-sn-glycerol 3-phosphate + Palmitoyl-CoA (n-C16:0CoA) → CoA + 1,2-dihexadecanoyl-sn-glycerol 3-phosphate  (cytosol)
   Genes: WP_000965703.1 or O77_RS0117515

55. CDP-diacylglycerol synthetase (n-C16:0) (DASYN160), EC 2.7.7.41
   CTP + H+ + 1,2-dihexadecanoyl-sn-glycerol 3-phosphate → CDP-1,2-dihexadecanoylglycerol + Diphosphate  (cytosol)
   Genes: WP_000922446.1 or O77_RS0108170 or O77_RS0101385

56. CDP-Diacylglycerol pyrophostatase (n-C16:0) (CDAPPA160), EC 3.6.1.26
   CDP-1,2-dihexadecanoylglycerol + H2O → CMP + 2 H+ + 1,2-dihexadecanoyl-sn-glycerol 3-phosphate  (cytosol)
   Genes: WP_000708998.1 or O77_RS0122170

57. Phosphatidylglycerol synthase (n-C16:0) (PGSA160), EC 2.7.8.5
   CDP-1,2-dihexadecanoylglycerol + Glycerol 3-phosphate → CMP + H+ + Phosphatidylglycerophosphate (dihexadecanoyl, n-C16:0)  (cytosol)
   Genes: O77_RS0110850 or O77_RS0108165 or WP_001160187.1

58. phosphatidylglycerol phosphate phosphatase (n-C16:0) (PGPP160), EC 3.1.3.27
   H2O + Phosphatidylglycerophosphate (dihexadecanoyl, n-C16:0) → Phosphatidylglycerol (dihexadecanoyl, n-C16:0) + phosphate  (cytosol)
   Genes: (O77_RS0102620 or WP_000154044.1) or (WP_001256538.1 or O77_RS0107655)

59. Phosphatidylserine syntase (n-C16:0) (PSSA160), EC 2.7.8.8
   CDP-1,2-dihexadecanoylglycerol + L-serine → CMP + H+ + phosphatidylserine (dihexadecanoyl, n-C16:0)  (cytosol)
   Genes: O77_RS0114730

60. Phosphatidylserine decarboxylase (n-C16:0) (PSD160), EC 4.1.1.65
   H+ + phosphatidylserine (dihexadecanoyl, n-C16:0) → CO2 + phosphatidylethanolamine (dihexadecanoyl, n-C16:0)  (cytosol)
   Genes: O77_RS0123535

61. 1-hexadecanoyl-sn-glycerol 3-phosphate O-acyltransferase (n-C16:0) (AGPAT160), EC 2.3.1.51
   1-hexadecanoyl-sn-glycerol 3-phosphate + Palmitoyl-ACP (n-C16:0ACP) → acyl carrier protein + 1,2-dihexadecanoyl-sn-glycerol 3-phosphate  (cytosol)
   Genes: O77_RS0117515 or WP_000965703.1

62. Lysophospholipase L1 (2-acylglycerophosphotidate, n-C16:0) (LPLIPAL1A160), EC 3.1.1.5
   1-hexadecanoyl-sn-glycerol 3-phosphate + H2O → Glycerol 3-phosphate + H+ + Hexadecanoate (n-C16:0)  (cytosol)
   Genes: O77_RS0121705 or WP_000487654.1

63. glycerol-3-phosphate acyltransferase (C16:1) (G3PAT161), EC 2.3.1.15
   Glycerol 3-phosphate + cis-hexadec-9-enoyl-[acyl-carrier protein] (n-C16:1) → 1-hexadec-9-enoyl-sn-glycerol 3-phosphate + acyl carrier protein  (cytosol)
   Genes: (O77_RS0122830 or WP_001272796.1) or (O77_RS0106465 and O77_RS0117695)

64. 1-hexadec-7-enoyl-sn-glycerol 3-phosphate O-acyltransferase (n-C16:1) (AGPAT161), EC 2.3.1.51
   1-hexadec-9-enoyl-sn-glycerol 3-phosphate + cis-hexadec-9-enoyl-[acyl-carrier protein] (n-C16:1) → acyl carrier protein + 1,2-dihexadec-9-enoyl-sn-glycerol 3-phosphate  (cytosol)
   Genes: WP_000965703.1 or O77_RS0117515

65. CDP-diacylglycerol synthetase (n-C16:1) (DASYN161), EC 2.7.7.41
   CTP + H+ + 1,2-dihexadec-9-enoyl-sn-glycerol 3-phosphate → CDP-1,2-dihexadec-9-enoylglycerol + Diphosphate  (cytosol)
   Genes: O77_RS0108170 or WP_000922446.1 or O77_RS0101385

66. CDP-Diacylglycerol pyrophostatase (n-C16:1) (CDAPPA161), EC 3.6.1.26
   CDP-1,2-dihexadec-9-enoylglycerol + H2O → CMP + 2 H+ + 1,2-dihexadec-9-enoyl-sn-glycerol 3-phosphate  (cytosol)
   Genes: WP_000708998.1 or O77_RS0122170

67. Phosphatidylglycerol synthase (n-C16:1) (PGSA161), EC 2.7.8.5
   CDP-1,2-dihexadec-9-enoylglycerol + Glycerol 3-phosphate → CMP + H+ + Phosphatidylglycerophosphate (dihexadec-9-enoyl, n-C16:1)  (cytosol)
   Genes: O77_RS0110850 or O77_RS0108165 or WP_001160187.1

68. phosphatidylglycerol phosphate phosphatase (n-C16:1) (PGPP161), EC 3.1.3.27
   H2O + Phosphatidylglycerophosphate (dihexadec-9-enoyl, n-C16:1) → Phosphatidylglycerol (dihexadec-9-enoyl, n-C16:1) + phosphate  (cytosol)
   Genes: (O77_RS0102620 or WP_000154044.1) or (O77_RS0107655 or WP_001256538.1)

69. Phosphatidylserine syntase (n-C16:1) (PSSA161), EC 2.7.8.8
   CDP-1,2-dihexadec-9-enoylglycerol + L-serine → CMP + H+ + phosphatidylserine (dihexadec-9-enoyl, n-C16:1)  (cytosol)
   Genes: O77_RS0114730

70. Phosphatidylserine decarboxylase (n-C16:1) (PSD161), EC 4.1.1.65
   H+ + phosphatidylserine (dihexadec-9-enoyl, n-C16:1) → CO2 + phosphatidylethanolamine (dihexadec-9enoyl, n-C16:1)  (cytosol)
   Genes: O77_RS0123535

71. Lysophospholipase L1 (2-acylglycerophosphotidate, n-C16:1) (LPLIPAL1A161), EC 3.1.1.5
   1-hexadec-9-enoyl-sn-glycerol 3-phosphate + H2O → Glycerol 3-phosphate + H+ + Hexadecenoate (n-C16:1)  (cytosol)
   Genes: WP_000487654.1 or O77_RS0121705

72. glycerol-3-phosphate acyltransferase (C18:0) (G3PAT180), EC 2.3.1.15
   Glycerol 3-phosphate + Octadecanoyl-ACP (n-C18:0ACP) → 1-octadecanoyl-sn-glycerol 3-phosphate + acyl carrier protein  (cytosol)
   Genes: (WP_001272796.1 or O77_RS0122830) or (O77_RS0117695 and O77_RS0106465)

73. stearoyl-1-acylglycerol-3-phosphate O-acyltransferase (ACOAAGPAT180), EC 2.3.1.51
   1-octadecanoyl-sn-glycerol 3-phosphate + Stearoyl-CoA (n-C18:0CoA) → CoA + 1,2-dioctadecanoyl-sn-glycerol 3-phosphate  (cytosol)
   Genes: O77_RS0117515 or WP_000965703.1

74. CDP-diacylglycerol synthetase (n-C18:0) (DASYN180), EC 2.7.7.41
   CTP + H+ + 1,2-dioctadecanoyl-sn-glycerol 3-phosphate → CDP-1,2-dioctadecanoylglycerol + Diphosphate  (cytosol)
   Genes: O77_RS0101385 or O77_RS0108170 or WP_000922446.1

75. CDP-Diacylglycerol pyrophostatase (n-C18:0) (CDAPPA180), EC 3.6.1.26
   CDP-1,2-dioctadecanoylglycerol + H2O → CMP + 2 H+ + 1,2-dioctadecanoyl-sn-glycerol 3-phosphate  (cytosol)
   Genes: O77_RS0122170 or WP_000708998.1

76. Phosphatidylglycerol synthase (n-C18:0) (PGSA180), EC 2.7.8.5
   CDP-1,2-dioctadecanoylglycerol + Glycerol 3-phosphate → CMP + H+ + Phosphatidylglycerophosphate (dioctadecanoyl, n-C18:0)  (cytosol)
   Genes: WP_001160187.1 or O77_RS0110850 or O77_RS0108165

77. phosphatidylglycerol phosphate phosphatase (n-C18:0) (PGPP180), EC 3.1.3.27
   H2O + Phosphatidylglycerophosphate (dioctadecanoyl, n-C18:0) → Phosphatidylglycerol (dioctadecanoyl, n-C18:0) + phosphate  (cytosol)
   Genes: (WP_000154044.1 or O77_RS0102620) or (O77_RS0107655 or WP_001256538.1)

78. Phosphatidylserine syntase (n-C18:0) (PSSA180), EC 2.7.8.8
   CDP-1,2-dioctadecanoylglycerol + L-serine → CMP + H+ + phosphatidylserine (dioctadecanoyl, n-C18:0)  (cytosol)
   Genes: O77_RS0114730

79. Phosphatidylserine decarboxylase (n-C18:0) (PSD180), EC 4.1.1.65
   H+ + phosphatidylserine (dioctadecanoyl, n-C18:0) → CO2 + phosphatidylethanolamine (dioctadecanoyl, n-C18:0)  (cytosol)
   Genes: O77_RS0123535

80. 1-octadecanoyl-sn-glycerol 3-phosphate O-acyltransferase (n-C18:0) (AGPAT180), EC 2.3.1.51
   1-octadecanoyl-sn-glycerol 3-phosphate + Octadecanoyl-ACP (n-C18:0ACP) → acyl carrier protein + 1,2-dioctadecanoyl-sn-glycerol 3-phosphate  (cytosol)
   Genes: WP_000965703.1 or O77_RS0117515

81. Lysophospholipase L1 (2-acylglycerophosphotidate, n-C18:0) (LPLIPAL1A180), EC 3.1.1.5
   1-octadecanoyl-sn-glycerol 3-phosphate + H2O → Glycerol 3-phosphate + H+ + octadecanoate (n-C18:0)  (cytosol)
   Genes: WP_000487654.1 or O77_RS0121705

82. glycerol-3-phosphate acyltransferase (C18:1) (G3PAT181), EC 2.3.1.15
   Glycerol 3-phosphate + cis-octadec-11-enoyl-[acyl-carrier protein] (n-C18:1) → 1-octadec-11-enoyl-sn-glycerol 3-phosphate + acyl carrier protein  (cytosol)
   Genes: (O77_RS0122830 or WP_001272796.1) or (O77_RS0117695 and O77_RS0106465)

83. 1-octadec-7-enoyl-sn-glycerol 3-phosphate O-acyltransferase (n-C18:1) (AGPAT181), EC 2.3.1.51
   1-octadec-11-enoyl-sn-glycerol 3-phosphate + cis-octadec-11-enoyl-[acyl-carrier protein] (n-C18:1) → acyl carrier protein + 1,2-dioctadec-11-enoyl-sn-glycerol 3-phosphate  (cytosol)
   Genes: WP_000965703.1 or O77_RS0117515

84. CDP-diacylglycerol synthetase (n-C18:1) (DASYN181), EC 2.7.7.41
   CTP + H+ + 1,2-dioctadec-11-enoyl-sn-glycerol 3-phosphate → CDP-1,2-dioctadec-11-enoylglycerol + Diphosphate  (cytosol)
   Genes: O77_RS0101385 or WP_000922446.1 or O77_RS0108170

85. CDP-Diacylglycerol pyrophostatase (n-C18:1) (CDAPPA181), EC 3.6.1.26
   CDP-1,2-dioctadec-11-enoylglycerol + H2O → CMP + 2 H+ + 1,2-dioctadec-11-enoyl-sn-glycerol 3-phosphate  (cytosol)
   Genes: WP_000708998.1 or O77_RS0122170

86. Phosphatidylglycerol synthase (n-C18:1) (PGSA181), EC 2.7.8.5
   CDP-1,2-dioctadec-11-enoylglycerol + Glycerol 3-phosphate → CMP + H+ + Phosphatidylglycerophosphate (dioctadec-11-enoyl, n-C18:1)  (cytosol)
   Genes: O77_RS0108165 or O77_RS0110850 or WP_001160187.1

87. phosphatidylglycerol phosphate phosphatase (n-C18:1) (PGPP181), EC 3.1.3.27
   H2O + Phosphatidylglycerophosphate (dioctadec-11-enoyl, n-C18:1) → Phosphatidylglycerol (dioctadec-11-enoyl, n-C18:1) + phosphate  (cytosol)
   Genes: (O77_RS0102620 or WP_000154044.1) or (O77_RS0107655 or WP_001256538.1)

88. Phosphatidylserine syntase (n-C18:1) (PSSA181), EC 2.7.8.8
   CDP-1,2-dioctadec-11-enoylglycerol + L-serine → CMP + H+ + phosphatidylserine (dioctadec-11-enoyl, n-C18:1)  (cytosol)
   Genes: O77_RS0114730

89. Phosphatidylserine decarboxylase (n-C18:1) (PSD181), EC 4.1.1.65
   H+ + phosphatidylserine (dioctadec-11-enoyl, n-C18:1) → CO2 + phosphatidylethanolamine (dioctadec-11-enoyl, n-C18:1)  (cytosol)
   Genes: O77_RS0123535

90. Lysophospholipase L1 (2-acylglycerophosphotidate, n-C18:1) (LPLIPAL1A181), EC 3.1.1.5
   1-octadec-11-enoyl-sn-glycerol 3-phosphate + H2O → Glycerol 3-phosphate + H+ + octadecenoate (n-C18:1)  (cytosol)
   Genes: O77_RS0121705 or WP_000487654.1

91. anteisopentadecanoyl-glycerol-3-phosphate O-acyltransferase (G3PATAI15), EC 2.3.1.15
   fa4coa,Anteiso-C15:0 CoA Anteisopentadecanoyl-CoA + Glycerol 3-phosphate + H+ → 1-anteisopentadecanoyl-sn-glycerol 3-phosphate (12-methyl-tetradecanoyl, anteiso-C15) + CoA  (cytosol)
   Genes: (O77_RS0122830 or WP_001272796.1) or (O77_RS0117695 and O77_RS0106465)

92. anteisopentadecanoyl-1-acylglycerol-3-phosphate O-acyltransferase (ACOAAGPATAI15), EC 2.3.1.51
   1-anteisopentadecanoyl-sn-glycerol 3-phosphate (12-methyl-tetradecanoyl, anteiso-C15) + fa4coa,Anteiso-C15:0 CoA Anteisopentadecanoyl-CoA → CoA + H+ + 1,2-dianteisopentadecanoyl-sn-glycerol 3-phosphate (12-methyl-tetradecanoyl, anteiso-C15)  (cytosol)
   Genes: WP_000965703.1 or O77_RS0117515

93. anteisopentadecanoyl-phosphatidate cytidylyltransferase (DASYNAI15), EC 2.7.7.41
   CTP + H+ + 1,2-dianteisopentadecanoyl-sn-glycerol 3-phosphate (12-methyl-tetradecanoyl, anteiso-C15) → CDP-1,2-dianteisopentadecanoylglycerol (12-methyl-tetradecanoyl, anteiso-C15) + Diphosphate  (cytosol)
   Genes: O77_RS0101385 or WP_000922446.1 or O77_RS0108170

94. anteisopentadecanoyl-CDPdiacylglycerolsn-glycerol-3-phosphate 3-phosphatidyltransferase (PGSAAI15), EC 2.7.8.5
   CDP-1,2-dianteisopentadecanoylglycerol (12-methyl-tetradecanoyl, anteiso-C15) + Glycerol 3-phosphate → CMP + H+ + Phosphatidylglycerophosphate (12-methyl-tetradecanoyl, anteiso-C15)  (cytosol)
   Genes: WP_001160187.1 or O77_RS0108165 or O77_RS0110850

95. anteisopentadecanoyl-Phosphatidylglycerophosphate phosphohydrolase (PGPPAI15), EC 3.1.3.27
   H2O + Phosphatidylglycerophosphate (12-methyl-tetradecanoyl, anteiso-C15) → Phosphatidylglycerol (12-methyl-tetradecanoyl, anteiso-C15) + phosphate  (cytosol)
   Genes: (WP_000154044.1 or O77_RS0102620) or (O77_RS0107655 or WP_001256538.1)

96. anteisopentadecanoyl-CDPdiacylglycerol-serine O-phosphatidyltransferase (PSSAAI15), EC 2.7.8.8
   CDP-1,2-dianteisopentadecanoylglycerol (12-methyl-tetradecanoyl, anteiso-C15) + L-serine → CMP + H+ + Phosphatidylserine (12-methyl-tetradecanoyl, anteiso-C15)  (cytosol)
   Genes: O77_RS0114730

97. anteisopentadecanoyl-phosphatidylserine decarboxylase (PSDAI15), EC 4.1.1.65
   H+ + Phosphatidylserine (12-methyl-tetradecanoyl, anteiso-C15) → CO2 + Phosphatidylethanolamine (12-methyl-tetradecanoyl, anteiso-C15)  (cytosol)
   Genes: O77_RS0123535

98. anteisoheptadecanoyl-glycerol-3-phosphate O-acyltransferase (G3PATAI17), EC 2.3.1.15
   fa12coa,Anteiso-C17:0 CoA Anteisoheptadecanoyl-CoA + Glycerol 3-phosphate → 1-anteisoheptadecanoyl-sn-glycerol 3-phosphate (14-methyl-hexadecanoyl, anteiso-C17) + CoA  (cytosol)
   Genes: (O77_RS0122830 or WP_001272796.1) or (O77_RS0117695 and O77_RS0106465)

99. anteisoheptadecanoyl-1-acylglycerol-3-phosphate O-acyltransferase (ACOAAGPATAI17), EC 2.3.1.51
   1-anteisoheptadecanoyl-sn-glycerol 3-phosphate (14-methyl-hexadecanoyl, anteiso-C17) + fa12coa,Anteiso-C17:0 CoA Anteisoheptadecanoyl-CoA → CoA + 1,2-dianteisoheptadecanoyl-sn-glycerol 3-phosphate (14-methyl-hexadecanoyl, anteiso-C17)  (cytosol)
   Genes: O77_RS0117515 or WP_000965703.1

100. anteisoheptadecanoyl-phosphatidate cytidylyltransferase (DASYNAI17), EC 2.7.7.41
   CTP + H+ + 1,2-dianteisoheptadecanoyl-sn-glycerol 3-phosphate (14-methyl-hexadecanoyl, anteiso-C17) → CDP-1,2-dianteisoheptadecanoylglycerol (14-methyl-hexadecanoyl, anteiso-C17) + Diphosphate  (cytosol)
   Genes: WP_000922446.1 or O77_RS0108170 or O77_RS0101385

101. anteisoheptadecanoyl-CDPdiacylglycerolsn-glycerol-3-phosphate 3-phosphatidyltransferase (PGSAAI17), EC 2.7.8.5
   CDP-1,2-dianteisoheptadecanoylglycerol (14-methyl-hexadecanoyl, anteiso-C17) + Glycerol 3-phosphate → CMP + H+ + Phosphatidylglycerophosphate (14-methyl-hexadecanoyl, anteiso-C17)  (cytosol)
   Genes: O77_RS0108165 or O77_RS0110850 or WP_001160187.1

102. anteisoheptadecanoyl-Phosphatidylglycerophosphate phosphohydrolase (PGPPAI17), EC 3.1.3.27
   H2O + Phosphatidylglycerophosphate (14-methyl-hexadecanoyl, anteiso-C17) → Phosphatidylglycerol (14-methyl-hexadecanoyl, anteiso-C17) + phosphate  (cytosol)
   Genes: (WP_000154044.1 or O77_RS0102620) or (WP_001256538.1 or O77_RS0107655)

103. anteisoheptadecanoyl-CDPdiacylglycerol-serine O-phosphatidyltransferase (PSSAAI17), EC 2.7.8.8
   CDP-1,2-dianteisoheptadecanoylglycerol (14-methyl-hexadecanoyl, anteiso-C17) + L-serine → CMP + H+ + Phosphatidylserine (14-methyl-hexadecanoyl, anteiso-C17)  (cytosol)
   Genes: O77_RS0114730